AGORA2 Lachnoclostridium nov ERR2221159: Transport, extracellular (part 1 of 2)
Organism: Lachnoclostridium nov ERR2221159
129 reactions and 202 genes.
Reactions are grouped by the subsystem they have in other AGORA2 strains.

reaction | equation | compartment | EC | gene rule | PMID
ACALDt: Acetaldehyde Reversible Transport | Acetaldehyde [extracellular] <-> Acetaldehyde [cytoplasm] | several | - | - | -
ACGApts: N-Acetyl-D-glucosamine transport via PEP:Pyr PTS | N-acetyl-D-glucosamine [extracellular] + Phosphoenolpyruvate [cytoplasm] -> N-acetyl-D-glucosamine 6-phosphate(2-) [cytoplasm] + Pyruvate [cytoplasm] | several | 2.7.1.69 | (ERR2221159.contigs.RAST.CDS.3288 or ERR2221159.contigs.RAST.CDS.952 or ERR2221159.contigs.RAST.CDS.784 or ERR2221159.contigs.RAST.CDS.2860 or ERR2221159.contigs.RAST.CDS.2307) and ERR2221159.contigs.RAST.CDS.2032 and (ERR2221159.contigs.RAST.CDS.783 or ERR2221159.contigs.RAST.CDS.3287 or ERR2221159.contigs.RAST.CDS.2859 or ERR2221159.contigs.RAST.CDS.2307) and ERR2221159.contigs.RAST.CDS.2032 | -
ACtr: acetate transporter | Acetate [extracellular] <-> Acetate [cytoplasm] | several | - | - | -
ADOCBLabc: Adenosylcobalamin transport via ABC system | Adenosylcobalamin [extracellular] + ATP [cytoplasm] + Water [cytoplasm] -> Adenosylcobalamin [cytoplasm] + ADP [cytoplasm] + proton [cytoplasm] + hydrogenphosphate [cytoplasm] | several | - | ERR2221159.contigs.RAST.CDS.4432 and unknown gene and ERR2221159.contigs.RAST.CDS.4433 | -
ALAASPabc: L-alanyl-L-aspartate transport via ABC system | L-alanyl-L-aspartate [extracellular] + ATP [cytoplasm] + Water [cytoplasm] -> ADP [cytoplasm] + L-alanyl-L-aspartate [cytoplasm] + proton [cytoplasm] + hydrogenphosphate [cytoplasm] | several | - | ERR2221159.contigs.RAST.CDS.4039 or ERR2221159.contigs.RAST.CDS.2791 or ERR2221159.contigs.RAST.CDS.2476 or ERR2221159.contigs.RAST.CDS.4040 or ERR2221159.contigs.RAST.CDS.2475 or ERR2221159.contigs.RAST.CDS.2792 or ERR2221159.contigs.RAST.CDS.2949 or ERR2221159.contigs.RAST.CDS.2796 or ERR2221159.contigs.RAST.CDS.3910 or ERR2221159.contigs.RAST.CDS.2083 or ERR2221159.contigs.RAST.CDS.2947 or ERR2221159.contigs.RAST.CDS.2474 or ERR2221159.contigs.RAST.CDS.3826 | -
ALAGLNabc: L-alanyl-L-glutamine transport via ABC system | L-alanyl-L-glutamine [extracellular] + ATP [cytoplasm] + Water [cytoplasm] -> ADP [cytoplasm] + L-alanyl-L-glutamine [cytoplasm] + proton [cytoplasm] + hydrogenphosphate [cytoplasm] | several | - | ERR2221159.contigs.RAST.CDS.4039 or ERR2221159.contigs.RAST.CDS.2791 or ERR2221159.contigs.RAST.CDS.2476 or ERR2221159.contigs.RAST.CDS.4040 or ERR2221159.contigs.RAST.CDS.2949 or ERR2221159.contigs.RAST.CDS.2475 or ERR2221159.contigs.RAST.CDS.2792 or ERR2221159.contigs.RAST.CDS.2083 or ERR2221159.contigs.RAST.CDS.3910 or ERR2221159.contigs.RAST.CDS.2796 or ERR2221159.contigs.RAST.CDS.2947 or ERR2221159.contigs.RAST.CDS.2474 or ERR2221159.contigs.RAST.CDS.3826 | -
ALAGLUabc: L-alanyl-L-glutamate transport via ABC system | L-alanyl-L-glutamate [extracellular] + ATP [cytoplasm] + Water [cytoplasm] -> ADP [cytoplasm] + L-alanyl-L-glutamate [cytoplasm] + proton [cytoplasm] + hydrogenphosphate [cytoplasm] | several | - | ERR2221159.contigs.RAST.CDS.4039 or ERR2221159.contigs.RAST.CDS.2791 or ERR2221159.contigs.RAST.CDS.2476 or ERR2221159.contigs.RAST.CDS.4040 or ERR2221159.contigs.RAST.CDS.2792 or ERR2221159.contigs.RAST.CDS.2475 or ERR2221159.contigs.RAST.CDS.2949 or ERR2221159.contigs.RAST.CDS.3910 or ERR2221159.contigs.RAST.CDS.2796 or ERR2221159.contigs.RAST.CDS.2083 or ERR2221159.contigs.RAST.CDS.3826 or ERR2221159.contigs.RAST.CDS.2474 or ERR2221159.contigs.RAST.CDS.2947 | -
ALAGLYabc: L-alanylglycine transport via ABC system | L-alanylglycine [extracellular] + ATP [cytoplasm] + Water [cytoplasm] -> ADP [cytoplasm] + L-alanylglycine [cytoplasm] + proton [cytoplasm] + hydrogenphosphate [cytoplasm] | several | - | ERR2221159.contigs.RAST.CDS.4039 or ERR2221159.contigs.RAST.CDS.2791 or ERR2221159.contigs.RAST.CDS.2476 or ERR2221159.contigs.RAST.CDS.2475 or ERR2221159.contigs.RAST.CDS.2792 or ERR2221159.contigs.RAST.CDS.2949 or ERR2221159.contigs.RAST.CDS.4040 or ERR2221159.contigs.RAST.CDS.3910 or ERR2221159.contigs.RAST.CDS.2796 or ERR2221159.contigs.RAST.CDS.2083 or ERR2221159.contigs.RAST.CDS.3826 or ERR2221159.contigs.RAST.CDS.2474 or ERR2221159.contigs.RAST.CDS.2947 | -
ALAHISabc: L-alanyl-L-histidine transport via ABC system | L-alanyl-L-histidine [extracellular] + ATP [cytoplasm] + Water [cytoplasm] -> ADP [cytoplasm] + L-alanyl-L-histidine [cytoplasm] + proton [cytoplasm] + hydrogenphosphate [cytoplasm] | several | - | ERR2221159.contigs.RAST.CDS.4039 or ERR2221159.contigs.RAST.CDS.2791 or ERR2221159.contigs.RAST.CDS.2476 or ERR2221159.contigs.RAST.CDS.2792 or ERR2221159.contigs.RAST.CDS.2475 or ERR2221159.contigs.RAST.CDS.2949 or ERR2221159.contigs.RAST.CDS.4040 or ERR2221159.contigs.RAST.CDS.3910 or ERR2221159.contigs.RAST.CDS.2796 or ERR2221159.contigs.RAST.CDS.2083 or ERR2221159.contigs.RAST.CDS.2474 or ERR2221159.contigs.RAST.CDS.3826 or ERR2221159.contigs.RAST.CDS.2947 | -
ALALEUabc: L-alanyl-L-leucine transport via ABC system | L-alanyl-L-leucine [extracellular] + ATP [cytoplasm] + Water [cytoplasm] -> ADP [cytoplasm] + L-alanyl-L-leucine [cytoplasm] + proton [cytoplasm] + hydrogenphosphate [cytoplasm] | several | - | ERR2221159.contigs.RAST.CDS.4039 or ERR2221159.contigs.RAST.CDS.2791 or ERR2221159.contigs.RAST.CDS.2476 or ERR2221159.contigs.RAST.CDS.2475 or ERR2221159.contigs.RAST.CDS.2792 or ERR2221159.contigs.RAST.CDS.2949 or ERR2221159.contigs.RAST.CDS.4040 or ERR2221159.contigs.RAST.CDS.2083 or ERR2221159.contigs.RAST.CDS.3910 or ERR2221159.contigs.RAST.CDS.2796 or ERR2221159.contigs.RAST.CDS.2947 or ERR2221159.contigs.RAST.CDS.2474 or ERR2221159.contigs.RAST.CDS.3826 | -
ALATHRabc: L-alanyl-L-threonine transport via ABC system | L-alanyl-L-threonine [extracellular] + ATP [cytoplasm] + Water [cytoplasm] -> ADP [cytoplasm] + L-alanyl-L-threonine [cytoplasm] + proton [cytoplasm] + hydrogenphosphate [cytoplasm] | several | - | ERR2221159.contigs.RAST.CDS.4039 or ERR2221159.contigs.RAST.CDS.2791 or ERR2221159.contigs.RAST.CDS.2476 or ERR2221159.contigs.RAST.CDS.2949 or ERR2221159.contigs.RAST.CDS.2792 or ERR2221159.contigs.RAST.CDS.2475 or ERR2221159.contigs.RAST.CDS.4040 or ERR2221159.contigs.RAST.CDS.2083 or ERR2221159.contigs.RAST.CDS.2796 or ERR2221159.contigs.RAST.CDS.3910 or ERR2221159.contigs.RAST.CDS.2474 or ERR2221159.contigs.RAST.CDS.3826 or ERR2221159.contigs.RAST.CDS.2947 | -
ALAt2r: L-Alanine Reversible Transport via Proton Symport | L-alanine [extracellular] + proton [extracellular] <-> L-alanine [cytoplasm] + proton [cytoplasm] | several | - | - | -
ALLTNt2r: Allatoin transport in via proton symport | Allantoin [extracellular] + proton [extracellular] <-> Allantoin [cytoplasm] + proton [cytoplasm] | several | - | ERR2221159.contigs.RAST.CDS.2724 or ERR2221159.contigs.RAST.CDS.1933 | -
ARBTpts: arbutin transport via PEP:Pyr PTS | Arbutin [extracellular] + Phosphoenolpyruvate [cytoplasm] -> Arbutin 6-phosphate [cytoplasm] + Pyruvate [cytoplasm] | several | - | (ERR2221159.contigs.RAST.CDS.2031 or ERR2221159.contigs.RAST.CDS.568 or ERR2221159.contigs.RAST.CDS.566 or ERR2221159.contigs.RAST.CDS.955 or ERR2221159.contigs.RAST.CDS.244 or ERR2221159.contigs.RAST.CDS.4020 or ERR2221159.contigs.RAST.CDS.1950 or ERR2221159.contigs.RAST.CDS.248 or ERR2221159.contigs.RAST.CDS.567) and (ERR2221159.contigs.RAST.CDS.567 or ERR2221159.contigs.RAST.CDS.248 or ERR2221159.contigs.RAST.CDS.1950 or ERR2221159.contigs.RAST.CDS.244 or ERR2221159.contigs.RAST.CDS.4020 or ERR2221159.contigs.RAST.CDS.566 or ERR2221159.contigs.RAST.CDS.568 or ERR2221159.contigs.RAST.CDS.955 or ERR2221159.contigs.RAST.CDS.2031) and (ERR2221159.contigs.RAST.CDS.567 or ERR2221159.contigs.RAST.CDS.248 or ERR2221159.contigs.RAST.CDS.566 or ERR2221159.contigs.RAST.CDS.568 or ERR2221159.contigs.RAST.CDS.955 or ERR2221159.contigs.RAST.CDS.2031 or ERR2221159.contigs.RAST.CDS.1950 or ERR2221159.contigs.RAST.CDS.244 or ERR2221159.contigs.RAST.CDS.4020) and (ERR2221159.contigs.RAST.CDS.2307 or ERR2221159.contigs.RAST.CDS.3287 or ERR2221159.contigs.RAST.CDS.2859 or ERR2221159.contigs.RAST.CDS.783) and (ERR2221159.contigs.RAST.CDS.784 or ERR2221159.contigs.RAST.CDS.952 or ERR2221159.contigs.RAST.CDS.2860 or ERR2221159.contigs.RAST.CDS.2307 or ERR2221159.contigs.RAST.CDS.3288) | -
ARBabc: L-arabinose transport via ABC system | L-arabinose [extracellular] + ATP [cytoplasm] + Water [cytoplasm] -> ADP [cytoplasm] + L-arabinose [cytoplasm] + proton [cytoplasm] + hydrogenphosphate [cytoplasm] | several | 3.6.3.17 | ((ERR2221159.contigs.RAST.CDS.298 or ERR2221159.contigs.RAST.CDS.4137 or ERR2221159.contigs.RAST.CDS.3838 or ERR2221159.contigs.RAST.CDS.1997) and unknown gene and ERR2221159.contigs.RAST.CDS.297) or ERR2221159.contigs.RAST.CDS.2007 or ERR2221159.contigs.RAST.CDS.4153 or ERR2221159.contigs.RAST.CDS.4070 or ERR2221159.contigs.RAST.CDS.4481 | -
ARSENBt2: arsenobetaine transport in via proton symport | Arsenobetaine [extracellular] + proton [extracellular] <-> Arsenobetaine [cytoplasm] + proton [cytoplasm] | several | - | ERR2221159.contigs.RAST.CDS.3028 | -
BHBtp: Transport of (R)-3-hydroxybutanoate [extraorganism-cytosol](passive) | (R)-3-hydroxybutyrate [extracellular] <-> (R)-3-hydroxybutyrate [cytoplasm] | several | - | ERR2221159.contigs.RAST.CDS.2396 or ERR2221159.contigs.RAST.CDS.2767 | -
BUTSO3abc: butanesulfonate transport via ABC system | ATP [cytoplasm] + butanesulfonate [extracellular] + Water [cytoplasm] -> ADP [cytoplasm] + butanesulfonate [cytoplasm] + proton [cytoplasm] + hydrogenphosphate [cytoplasm] | several | - | ERR2221159.contigs.RAST.CDS.3119 and unknown gene and (ERR2221159.contigs.RAST.CDS.3120 or ERR2221159.contigs.RAST.CDS.3111) | -
CAt4i: Calcium transport via proton antiport, irreversible | calcium(2+) [extracellular] + proton [cytoplasm] -> calcium(2+) [cytoplasm] + proton [extracellular] | several | - | - | -
CBL1abc: Cob(1)alamin transport via ABC system | ATP [cytoplasm] + Cob(I)alamin [extracellular] + Water [cytoplasm] -> ADP [cytoplasm] + Cob(I)alamin [cytoplasm] + proton [cytoplasm] + hydrogenphosphate [cytoplasm] | several | 3.6.3.33 | ERR2221159.contigs.RAST.CDS.4432 and unknown genes and ERR2221159.contigs.RAST.CDS.4433 | -
CBL2abc: Cob(II)alamin transport via ABC system | ATP [cytoplasm] + Cob(II)alamin [extracellular] + Water [cytoplasm] -> ADP [cytoplasm] + Cob(II)alamin [cytoplasm] + proton [cytoplasm] + hydrogenphosphate [cytoplasm] | several | - | ERR2221159.contigs.RAST.CDS.4432 and unknown gene and ERR2221159.contigs.RAST.CDS.4433 | -
CD2abc1: cadmium transport out via ABC system | ATP [cytoplasm] + Cadmium [cytoplasm] + Water [cytoplasm] -> ADP [cytoplasm] + Cadmium [extracellular] + proton [cytoplasm] + hydrogenphosphate [cytoplasm] | several | 3.6.3.3, 3.6.3.46 | ERR2221159.contigs.RAST.CDS.4577 or ERR2221159.contigs.RAST.CDS.3859 or ERR2221159.contigs.RAST.CDS.4458 or ERR2221159.contigs.RAST.CDS.3835 or ERR2221159.contigs.RAST.CDS.4456 or ERR2221159.contigs.RAST.CDS.2610 or ERR2221159.contigs.RAST.CDS.2609 or ERR2221159.contigs.RAST.CDS.3928 or ERR2221159.contigs.RAST.CDS.2052 | -
CELBpts: cellobiose transport via PEPPyr PTS | cellobiose [extracellular] + Phosphoenolpyruvate [cytoplasm] -> 6-Phospho-beta-D-glucosyl-(1,4)-D-glucose [cytoplasm] + Pyruvate [cytoplasm] | several | - | (ERR2221159.contigs.RAST.CDS.3053 and ERR2221159.contigs.RAST.CDS.3056) or ERR2221159.contigs.RAST.CDS.3057 | -
CGLYabc: L-cysteinylglycine transport via ABC system | ATP [cytoplasm] + L-cysteinylglycine [extracellular] + Water [cytoplasm] -> ADP [cytoplasm] + L-cysteinylglycine [cytoplasm] + proton [cytoplasm] + hydrogenphosphate [cytoplasm] | several | - | ERR2221159.contigs.RAST.CDS.2791 or ERR2221159.contigs.RAST.CDS.4039 or ERR2221159.contigs.RAST.CDS.2476 or ERR2221159.contigs.RAST.CDS.4040 or ERR2221159.contigs.RAST.CDS.2792 or ERR2221159.contigs.RAST.CDS.2475 or ERR2221159.contigs.RAST.CDS.2949 or ERR2221159.contigs.RAST.CDS.2796 or ERR2221159.contigs.RAST.CDS.3910 or ERR2221159.contigs.RAST.CDS.2083 or ERR2221159.contigs.RAST.CDS.2947 or ERR2221159.contigs.RAST.CDS.2474 or ERR2221159.contigs.RAST.CDS.3826 | -
CHLt2r: choline transport via proton symport, reversible | Choline [extracellular] + proton [extracellular] <-> Choline [cytoplasm] + proton [cytoplasm] | several | - | ERR2221159.contigs.RAST.CDS.2545 or ERR2221159.contigs.RAST.CDS.3101 | -
CO2t: CO2 Transporter via Diffusion | Carbon dioxide [extracellular] <-> Carbon dioxide [cytoplasm] | several | - | - | -
COBALTt5: cobalt transport in/out via permease (no H+) | Co2+ [cytoplasm] <-> Co2+ [extracellular] | several | - | - | -
CRO4t3: chromate transport out via proton antiport | chromate [cytoplasm] + proton [extracellular] <-> chromate [extracellular] + proton [cytoplasm] | several | - | ERR2221159.contigs.RAST.CDS.2421 or ERR2221159.contigs.RAST.CDS.2422 | -
CSNt2: cytosine transport in via proton symport | cytosine [extracellular] + proton [extracellular] -> cytosine [cytoplasm] + proton [cytoplasm] | several | - | ERR2221159.contigs.RAST.CDS.1933 or ERR2221159.contigs.RAST.CDS.2724 | -
DAPabc: M-diaminopimelic acid ABC transport | meso-2,6-Diaminoheptanedioate [extracellular] + ATP [cytoplasm] + Water [cytoplasm] -> meso-2,6-Diaminoheptanedioate [cytoplasm] + ADP [cytoplasm] + proton [cytoplasm] + hydrogenphosphate [cytoplasm] | several | - | - | -
DEXTRINabc: Dextrin uptake via ABC transporter | ATP [cytoplasm] + Dextrin [extracellular] + Water [cytoplasm] -> ADP [cytoplasm] + Dextrin [cytoplasm] + proton [cytoplasm] + hydrogenphosphate [cytoplasm] | several | - | - | -
DRIBabc: Deoxyribose transport via ABC system | ATP [cytoplasm] + 2-deoxy-D-ribose [extracellular] + Water [cytoplasm] -> ADP [cytoplasm] + 2-deoxy-D-ribose [cytoplasm] + proton [cytoplasm] + hydrogenphosphate [cytoplasm] | several | - | ERR2221159.contigs.RAST.CDS.2697 and (ERR2221159.contigs.RAST.CDS.1216 or ERR2221159.contigs.RAST.CDS.1284 or ERR2221159.contigs.RAST.CDS.444 or ERR2221159.contigs.RAST.CDS.3046 or ERR2221159.contigs.RAST.CDS.1199 or ERR2221159.contigs.RAST.CDS.4203 or ERR2221159.contigs.RAST.CDS.4870 or ERR2221159.contigs.RAST.CDS.1026 or ERR2221159.contigs.RAST.CDS.2264 or ERR2221159.contigs.RAST.CDS.2118 or ERR2221159.contigs.RAST.CDS.4528 or ERR2221159.contigs.RAST.CDS.3538 or ERR2221159.contigs.RAST.CDS.4146 or ERR2221159.contigs.RAST.CDS.4360 or ERR2221159.contigs.RAST.CDS.3165 or ERR2221159.contigs.RAST.CDS.1185 or ERR2221159.contigs.RAST.CDS.3433 or ERR2221159.contigs.RAST.CDS.3550 or ERR2221159.contigs.RAST.CDS.3782 or ERR2221159.contigs.RAST.CDS.4176) and (ERR2221159.contigs.RAST.CDS.3784 or ERR2221159.contigs.RAST.CDS.1215 or ERR2221159.contigs.RAST.CDS.4361 or ERR2221159.contigs.RAST.CDS.3549 or ERR2221159.contigs.RAST.CDS.1834 or ERR2221159.contigs.RAST.CDS.2265 or ERR2221159.contigs.RAST.CDS.1285 or ERR2221159.contigs.RAST.CDS.1184 or ERR2221159.contigs.RAST.CDS.3432 or ERR2221159.contigs.RAST.CDS.3537 or ERR2221159.contigs.RAST.CDS.4869 or ERR2221159.contigs.RAST.CDS.2572 or ERR2221159.contigs.RAST.CDS.1836 or ERR2221159.contigs.RAST.CDS.3167 or ERR2221159.contigs.RAST.CDS.4482 or ERR2221159.contigs.RAST.CDS.2559 or ERR2221159.contigs.RAST.CDS.402 or ERR2221159.contigs.RAST.CDS.4204 or ERR2221159.contigs.RAST.CDS.1198 or ERR2221159.contigs.RAST.CDS.3047) and (ERR2221159.contigs.RAST.CDS.3431 or ERR2221159.contigs.RAST.CDS.1283 or ERR2221159.contigs.RAST.CDS.402) | -
D_LACt2: D-Lactate Transport via Proton Symport | proton [extracellular] + D-lactate [extracellular] <-> proton [cytoplasm] + D-lactate [cytoplasm] | several | - | - | -
ETHSO3abc: ethanesulfonate transport via ABC system | ATP [cytoplasm] + ethanesulfonate [extracellular] + Water [cytoplasm] -> ADP [cytoplasm] + ethanesulfonate [cytoplasm] + proton [cytoplasm] + hydrogenphosphate [cytoplasm] | several | - | (ERR2221159.contigs.RAST.CDS.3111 or ERR2221159.contigs.RAST.CDS.3120) and unknown gene and ERR2221159.contigs.RAST.CDS.3119 | -
ETOHt2r: ethanol reversible transport via proton symport | Ethanol [extracellular] + proton [extracellular] <-> Ethanol [cytoplasm] + proton [cytoplasm] | several | - | - | -
FE2abc: iron (II) transport via ABC system | ATP [cytoplasm] + Fe2+ [extracellular] + Water [cytoplasm] -> ADP [cytoplasm] + Fe2+ [cytoplasm] + proton [cytoplasm] + hydrogenphosphate [cytoplasm] | several | - | ERR2221159.contigs.RAST.CDS.3567 or ERR2221159.contigs.RAST.CDS.3851 or ERR2221159.contigs.RAST.CDS.285 | -
FE3abc: iron (III) transport via ABC system | ATP [cytoplasm] + Fe3+ [extracellular] + Water [cytoplasm] -> ADP [cytoplasm] + Fe3+ [cytoplasm] + proton [cytoplasm] + hydrogenphosphate [cytoplasm] | several | 3.6.3.30 | - | -
FOLt: Folate Transport via Proton Symport | Folate [extracellular] + proton [extracellular] <-> Folate [cytoplasm] + proton [cytoplasm] | several | - | - | -
FORt: formate transport via diffusion | Formate [extracellular] <-> Formate [cytoplasm] | several | - | - | -
FRUpts: D-fructose transport via PEP:Pyr PTS | D-Fructose [extracellular] + Phosphoenolpyruvate [cytoplasm] -> D-Fructose 1-phosphate [cytoplasm] + Pyruvate [cytoplasm] | several | - | (ERR2221159.contigs.RAST.CDS.2307 or ERR2221159.contigs.RAST.CDS.2859 or ERR2221159.contigs.RAST.CDS.3287 or ERR2221159.contigs.RAST.CDS.783) and (ERR2221159.contigs.RAST.CDS.2735 or ERR2221159.contigs.RAST.CDS.1925) and ERR2221159.contigs.RAST.CDS.2737 and (ERR2221159.contigs.RAST.CDS.784 or ERR2221159.contigs.RAST.CDS.952 or ERR2221159.contigs.RAST.CDS.2860 or ERR2221159.contigs.RAST.CDS.2307 or ERR2221159.contigs.RAST.CDS.3288) and (ERR2221159.contigs.RAST.CDS.1925 or ERR2221159.contigs.RAST.CDS.2735) | -
GALTpts: Galactitol transport via PEP:Pyr PTS | galactitol [extracellular] + Phosphoenolpyruvate [cytoplasm] -> Galactitol 1-phosphate [cytoplasm] + Pyruvate [cytoplasm] | several | - | ERR2221159.contigs.RAST.CDS.777 and unknown gene and (ERR2221159.contigs.RAST.CDS.3288 or ERR2221159.contigs.RAST.CDS.2860 or ERR2221159.contigs.RAST.CDS.952 or ERR2221159.contigs.RAST.CDS.784 or ERR2221159.contigs.RAST.CDS.2307) and (ERR2221159.contigs.RAST.CDS.783 or ERR2221159.contigs.RAST.CDS.2307 or ERR2221159.contigs.RAST.CDS.3287 or ERR2221159.contigs.RAST.CDS.2859) and (ERR2221159.contigs.RAST.CDS.3562 or ERR2221159.contigs.RAST.CDS.780) | -
GALabc: D-galactose transport via ABC system | ATP [cytoplasm] + D-Galactose [extracellular] + Water [cytoplasm] -> ADP [cytoplasm] + D-Galactose [cytoplasm] + proton [cytoplasm] + hydrogenphosphate [cytoplasm] | several | 3.6.3.17 | ERR2221159.contigs.RAST.CDS.4093 and ERR2221159.contigs.RAST.CDS.4095 and (ERR2221159.contigs.RAST.CDS.4094 or ERR2221159.contigs.RAST.CDS.2573) | -
GAMpts: D-glucosamine transport via PEP:Pyr PTS | D-Glucosamine [extracellular] + Phosphoenolpyruvate [cytoplasm] -> D-Glucosamine 6-phosphate [cytoplasm] + Pyruvate [cytoplasm] | several | - | (ERR2221159.contigs.RAST.CDS.952 or ERR2221159.contigs.RAST.CDS.784 or ERR2221159.contigs.RAST.CDS.2860 or ERR2221159.contigs.RAST.CDS.2307 or ERR2221159.contigs.RAST.CDS.3288) and (ERR2221159.contigs.RAST.CDS.783 or ERR2221159.contigs.RAST.CDS.2307 or ERR2221159.contigs.RAST.CDS.2859 or ERR2221159.contigs.RAST.CDS.3287) | -
GLCabc: D-glucose transport via ABC system | ATP [cytoplasm] + D-glucose [extracellular] + Water [cytoplasm] -> ADP [cytoplasm] + D-glucose [cytoplasm] + proton [cytoplasm] + hydrogenphosphate [cytoplasm] | several | 3.6.3.17 | ((ERR2221159.contigs.RAST.CDS.4137 or ERR2221159.contigs.RAST.CDS.298 or ERR2221159.contigs.RAST.CDS.3838 or ERR2221159.contigs.RAST.CDS.1997) and unknown gene and ERR2221159.contigs.RAST.CDS.297) or ERR2221159.contigs.RAST.CDS.4153 or ERR2221159.contigs.RAST.CDS.2007 | -
GLCpts: D-glucose transport via PEP:Pyr PTS | D-glucose [extracellular] + Phosphoenolpyruvate [cytoplasm] -> D-Glucose 6-phosphate [cytoplasm] + Pyruvate [cytoplasm] | several | - | (ERR2221159.contigs.RAST.CDS.2307 and unknown genes or (ERR2221159.contigs.RAST.CDS.2307 and (ERR2221159.contigs.RAST.CDS.2307 or ERR2221159.contigs.RAST.CDS.784 or ERR2221159.contigs.RAST.CDS.952 or ERR2221159.contigs.RAST.CDS.2860 or ERR2221159.contigs.RAST.CDS.3288) and (ERR2221159.contigs.RAST.CDS.783 or ERR2221159.contigs.RAST.CDS.2307 or ERR2221159.contigs.RAST.CDS.3287 or ERR2221159.contigs.RAST.CDS.2859) and unknown genes or (ERR2221159.contigs.RAST.CDS.816 and ERR2221159.contigs.RAST.CDS.816) | -
GLUabc: L-glutamate transport via ABC system | ATP [cytoplasm] + L-glutamate [extracellular] + Water [cytoplasm] -> ADP [cytoplasm] + L-glutamate [cytoplasm] + proton [cytoplasm] + hydrogenphosphate [cytoplasm] | several | 3.6.3.21 | ERR2221159.contigs.RAST.CDS.1092 | -
GLUt2r: L-glutamate transport via proton symport, reversible | L-glutamate [extracellular] + proton [extracellular] <-> L-glutamate [cytoplasm] + proton [cytoplasm] | several | - | ERR2221159.contigs.RAST.CDS.4689 or ERR2221159.contigs.RAST.CDS.882 or ERR2221159.contigs.RAST.CDS.985 | -
GLYASNabc: Glycyl-L-asparagine transport via ABC system | ATP [cytoplasm] + Glycyl-L-asparagine [extracellular] + Water [cytoplasm] -> ADP [cytoplasm] + Glycyl-L-asparagine [cytoplasm] + proton [cytoplasm] + hydrogenphosphate [cytoplasm] | several | - | ERR2221159.contigs.RAST.CDS.4039 or ERR2221159.contigs.RAST.CDS.2791 or ERR2221159.contigs.RAST.CDS.2476 or ERR2221159.contigs.RAST.CDS.4040 or ERR2221159.contigs.RAST.CDS.2949 or ERR2221159.contigs.RAST.CDS.2792 or ERR2221159.contigs.RAST.CDS.2475 or ERR2221159.contigs.RAST.CDS.2796 or ERR2221159.contigs.RAST.CDS.3910 or ERR2221159.contigs.RAST.CDS.2083 or ERR2221159.contigs.RAST.CDS.3826 or ERR2221159.contigs.RAST.CDS.2474 or ERR2221159.contigs.RAST.CDS.2947 | -
GLYASPabc: Glycyl-L-aspartate transport via ABC system | ATP [cytoplasm] + Glycyl-L-aspartate [extracellular] + Water [cytoplasm] -> ADP [cytoplasm] + Glycyl-L-aspartate [cytoplasm] + proton [cytoplasm] + hydrogenphosphate [cytoplasm] | several | - | ERR2221159.contigs.RAST.CDS.4039 or ERR2221159.contigs.RAST.CDS.2791 or ERR2221159.contigs.RAST.CDS.2476 or ERR2221159.contigs.RAST.CDS.4040 or ERR2221159.contigs.RAST.CDS.2949 or ERR2221159.contigs.RAST.CDS.2475 or ERR2221159.contigs.RAST.CDS.2792 or ERR2221159.contigs.RAST.CDS.3910 or ERR2221159.contigs.RAST.CDS.2796 or ERR2221159.contigs.RAST.CDS.2083 or ERR2221159.contigs.RAST.CDS.2947 or ERR2221159.contigs.RAST.CDS.2474 or ERR2221159.contigs.RAST.CDS.3826 | -
GLYBabc: Glycine betaine transport via ABC system | ATP [cytoplasm] + glycine betaine [extracellular] + Water [cytoplasm] -> ADP [cytoplasm] + glycine betaine [cytoplasm] + proton [cytoplasm] + hydrogenphosphate [cytoplasm] | several | - | ERR2221159.contigs.RAST.CDS.4216 or ERR2221159.contigs.RAST.CDS.4215 or ERR2221159.contigs.RAST.CDS.4217 | -
GLYBt2r: Glycine betaine transport via proton symport, reversible | glycine betaine [extracellular] + proton [extracellular] <-> glycine betaine [cytoplasm] + proton [cytoplasm] | several | - | ERR2221159.contigs.RAST.CDS.3101 or ERR2221159.contigs.RAST.CDS.3028 | -
GLYC3Pabc: sn-Glycerol 3-phosphate transport via ABC system | ATP [cytoplasm] + Glycerol 3-phosphate [extracellular] + Water [cytoplasm] -> ADP [cytoplasm] + Glycerol 3-phosphate [cytoplasm] + proton [cytoplasm] + hydrogenphosphate [cytoplasm] | several | 3.6.3.20 | ERR2221159.contigs.RAST.CDS.3486 or ERR2221159.contigs.RAST.CDS.1719 or ERR2221159.contigs.RAST.CDS.4182 | -
GLYCYSabc: Gly-Cys ABC transporter | ATP [cytoplasm] + Gly-Cys [extracellular] + Water [cytoplasm] -> ADP [cytoplasm] + Gly-Cys [cytoplasm] + proton [cytoplasm] + hydrogenphosphate [cytoplasm] | several | - | ERR2221159.contigs.RAST.CDS.2791 or ERR2221159.contigs.RAST.CDS.4039 or ERR2221159.contigs.RAST.CDS.2476 or ERR2221159.contigs.RAST.CDS.4040 or ERR2221159.contigs.RAST.CDS.2949 or ERR2221159.contigs.RAST.CDS.2475 or ERR2221159.contigs.RAST.CDS.2792 or ERR2221159.contigs.RAST.CDS.2796 or ERR2221159.contigs.RAST.CDS.3910 or ERR2221159.contigs.RAST.CDS.2083 or ERR2221159.contigs.RAST.CDS.2947 or ERR2221159.contigs.RAST.CDS.3826 or ERR2221159.contigs.RAST.CDS.2474 | -
GLYGLNabc: Glycyl-L-glutamine transport via ABC system | ATP [cytoplasm] + Glycyl-L-glutamine [extracellular] + Water [cytoplasm] -> ADP [cytoplasm] + Glycyl-L-glutamine [cytoplasm] + proton [cytoplasm] + hydrogenphosphate [cytoplasm] | several | - | ERR2221159.contigs.RAST.CDS.4039 or ERR2221159.contigs.RAST.CDS.2791 or ERR2221159.contigs.RAST.CDS.2476 or ERR2221159.contigs.RAST.CDS.4040 or ERR2221159.contigs.RAST.CDS.2475 or ERR2221159.contigs.RAST.CDS.2792 or ERR2221159.contigs.RAST.CDS.2949 or ERR2221159.contigs.RAST.CDS.3910 or ERR2221159.contigs.RAST.CDS.2796 or ERR2221159.contigs.RAST.CDS.2083 or ERR2221159.contigs.RAST.CDS.2947 or ERR2221159.contigs.RAST.CDS.3826 or ERR2221159.contigs.RAST.CDS.2474 | -
GLYGLUabc: Glycyl-L-glutamate transport via ABC system | ATP [cytoplasm] + Glycyl-L-glutamate [extracellular] + Water [cytoplasm] -> ADP [cytoplasm] + Glycyl-L-glutamate [cytoplasm] + proton [cytoplasm] + hydrogenphosphate [cytoplasm] | several | - | ERR2221159.contigs.RAST.CDS.4039 or ERR2221159.contigs.RAST.CDS.2791 or ERR2221159.contigs.RAST.CDS.2476 or ERR2221159.contigs.RAST.CDS.2475 or ERR2221159.contigs.RAST.CDS.2792 or ERR2221159.contigs.RAST.CDS.2949 or ERR2221159.contigs.RAST.CDS.4040 or ERR2221159.contigs.RAST.CDS.2083 or ERR2221159.contigs.RAST.CDS.3910 or ERR2221159.contigs.RAST.CDS.2796 or ERR2221159.contigs.RAST.CDS.2947 or ERR2221159.contigs.RAST.CDS.2474 or ERR2221159.contigs.RAST.CDS.3826 | -
GLYLEUPEPT1tc: Transport of Glycylleucine by the Apical Pept1 Amino Acid Transporters | Glycylleucine [extracellular] + proton [extracellular] -> Glycylleucine [cytoplasm] + proton [cytoplasm] | several | - | ERR2221159.contigs.RAST.CDS.2791 or ERR2221159.contigs.RAST.CDS.4039 or ERR2221159.contigs.RAST.CDS.2476 or ERR2221159.contigs.RAST.CDS.4040 or ERR2221159.contigs.RAST.CDS.2949 or ERR2221159.contigs.RAST.CDS.2792 or ERR2221159.contigs.RAST.CDS.2475 or ERR2221159.contigs.RAST.CDS.2796 or ERR2221159.contigs.RAST.CDS.3910 or ERR2221159.contigs.RAST.CDS.2083 or ERR2221159.contigs.RAST.CDS.2474 or ERR2221159.contigs.RAST.CDS.3826 or ERR2221159.contigs.RAST.CDS.2947 | -
GLYMETabc: Glycyl-L-methionine transport via ABC system | ATP [cytoplasm] + Glycyl-L-methionine [extracellular] + Water [cytoplasm] -> ADP [cytoplasm] + Glycyl-L-methionine [cytoplasm] + proton [cytoplasm] + hydrogenphosphate [cytoplasm] | several | - | ERR2221159.contigs.RAST.CDS.4039 or ERR2221159.contigs.RAST.CDS.2791 or ERR2221159.contigs.RAST.CDS.2476 or ERR2221159.contigs.RAST.CDS.4040 or ERR2221159.contigs.RAST.CDS.2792 or ERR2221159.contigs.RAST.CDS.2475 or ERR2221159.contigs.RAST.CDS.2949 or ERR2221159.contigs.RAST.CDS.3910 or ERR2221159.contigs.RAST.CDS.2796 or ERR2221159.contigs.RAST.CDS.2083 or ERR2221159.contigs.RAST.CDS.2474 or ERR2221159.contigs.RAST.CDS.3826 or ERR2221159.contigs.RAST.CDS.2947 | -
GLYPHEabc: Glycyl-L-phenylalanine transport via ABC system | ATP [cytoplasm] + Glycylphenylalanine [extracellular] + Water [cytoplasm] -> ADP [cytoplasm] + Glycylphenylalanine [cytoplasm] + proton [cytoplasm] + hydrogenphosphate [cytoplasm] | several | - | ERR2221159.contigs.RAST.CDS.4039 or ERR2221159.contigs.RAST.CDS.2791 or ERR2221159.contigs.RAST.CDS.2476 or ERR2221159.contigs.RAST.CDS.4040 or ERR2221159.contigs.RAST.CDS.2792 or ERR2221159.contigs.RAST.CDS.2475 or ERR2221159.contigs.RAST.CDS.2949 or ERR2221159.contigs.RAST.CDS.2083 or ERR2221159.contigs.RAST.CDS.3910 or ERR2221159.contigs.RAST.CDS.2796 or ERR2221159.contigs.RAST.CDS.2474 or ERR2221159.contigs.RAST.CDS.3826 or ERR2221159.contigs.RAST.CDS.2947 | -
GLYPROabc: Glycyl-L-proline transport via ABC system | ATP [cytoplasm] + Glycylproline [extracellular] + Water [cytoplasm] -> ADP [cytoplasm] + Glycylproline [cytoplasm] + proton [cytoplasm] + hydrogenphosphate [cytoplasm] | several | - | ERR2221159.contigs.RAST.CDS.4039 or ERR2221159.contigs.RAST.CDS.2791 or ERR2221159.contigs.RAST.CDS.2476 or ERR2221159.contigs.RAST.CDS.2949 or ERR2221159.contigs.RAST.CDS.2792 or ERR2221159.contigs.RAST.CDS.2475 or ERR2221159.contigs.RAST.CDS.4040 or ERR2221159.contigs.RAST.CDS.3910 or ERR2221159.contigs.RAST.CDS.2796 or ERR2221159.contigs.RAST.CDS.2083 or ERR2221159.contigs.RAST.CDS.2474 or ERR2221159.contigs.RAST.CDS.3826 or ERR2221159.contigs.RAST.CDS.2947 | -
GLYTYRabc: Glycyl-L-tyrosine transport via ABC system | ATP [cytoplasm] + Glycyl-L-tyrosine [extracellular] + Water [cytoplasm] -> ADP [cytoplasm] + Glycyl-L-tyrosine [cytoplasm] + proton [cytoplasm] + hydrogenphosphate [cytoplasm] | several | - | ERR2221159.contigs.RAST.CDS.4039 or ERR2221159.contigs.RAST.CDS.2791 or ERR2221159.contigs.RAST.CDS.2476 or ERR2221159.contigs.RAST.CDS.2792 or ERR2221159.contigs.RAST.CDS.2475 or ERR2221159.contigs.RAST.CDS.2949 or ERR2221159.contigs.RAST.CDS.4040 or ERR2221159.contigs.RAST.CDS.2083 or ERR2221159.contigs.RAST.CDS.2796 or ERR2221159.contigs.RAST.CDS.3910 or ERR2221159.contigs.RAST.CDS.2947 or ERR2221159.contigs.RAST.CDS.2474 or ERR2221159.contigs.RAST.CDS.3826 | -